Carbohydrates and related molecules in an organism or community that the file does not name
Subsystem of SRR9274778.asm1 (Gibbons-Lab/2021_microbiome_course_data), a genome-scale metabolic model of an organism or community that the file does not name. It holds 9 reactions and 6 genes.
The model file names no subsystems; reactions are grouped by the subsystem or pathway that their identifiers have in BiGG, VMH, KEGG or MetaCyc, so a group may be only a fragment of its pathway.

reaction | equation | compartment | EC | gene rule | PMID
Aldehyde dehydrogenase  propanal  NAD | H2O + NAD+ + Propanal => 2 H+ + NADH + Propionate (n-C3:0) | cytosol | - | k141_131_116 | -
Aldehyde dehydrogenase  aminoacetaldehyde  NAD | Aminoacetaldehyde C2H5NO + H2O + NAD+ => Glycine + 2 H+ + NADH | cytosol | - | k141_131_116 | -
Aldehyde dehydrogenase  hexanal  NAD | H2O + Hexanal + NAD+ => 2 H+ + Hexanoate (n-C6:0) + NADH | cytosol | 1.2.1.3, 1.2.1.36, 1.2.1.48, 1.2.1.5 | k141_131_116 | -
Galactarate dehydratase | D Galactarate => 5 Dehydro 4 deoxy D glucarate + H2O | cytosol | 4.2.1.42 | k141_46_101 | -
5 dehydro 4 deoxyglucarate dehydratase | 5 Dehydro 4 deoxy D glucarate + H+ => 2 5 Dioxopentanoate + CO2 + H2O | cytosol | - | - | -
Inositol catabolic reactions  lumped | 2-Inosose + ATP => ADP + Dihydroxyacetone phosphate + 2 H+ + Malonate semialdehyde | cytosol | - | k141_108_55 | -
Alpha N arabinofuranosidase | Alpha L Arabinan + 3 H2O => 3 L-Arabinose | extracellular space | - | k141_21_66 | -
B phosphoglucomutase | Beta D glucose 6 phosphate <=> Beta D Glucose 1 phosphate | cytosol | 5.4.2.6 | k141_21_12 | -
Succinate dehydrogenase | FADH2 [cytosol] + 2 H+ [extracellular space] + Menaquinone 7 [cytosol] => FAD [cytosol] + 2 H+ [cytosol] + Menaquinol 7 [cytosol] | several | - | k141_35_57 | -

Genes: k141_131_116, k141_46_101, k141_108_55, k141_21_66, k141_21_12, k141_35_57